stearate biosynthesis IV in Serinicoccus marinus
Subsystem of Serinicoccus-marinus (paromita98/RECONSTRUCTION-OF-GENOME-SCALE-METABOLIC-MODEL), a genome-scale metabolic model of Serinicoccus marinus. It holds 82 reactions and 8 genes.

reaction | equation | compartment | EC | gene rule | PMID
Butanoate:CoA ligase (AMP-forming) | ATP + CoA + Butyrate → PPi + H+ + AMP + Butyryl-CoA | cytosol | 6.2.1.3 | NZ_CP043808_1_2898746_2900320 | -
Palmitate:CoA ligase (AMP-forming) | ATP + CoA + Palmitate → PPi + H+ + AMP + Palmitoyl-CoA | cytosol | 6.2.1.3 | NZ_CP043808_1_2898746_2900320 | -
FACOAL140(ISO) | ATP + CoA + fa1 → PPi + AMP + fa1coa | cytosol | 6.2.1.3 | NZ_CP043808_1_2898746_2900320 | -
FACOAL150(anteiso) | ATP + CoA + fa4 → PPi + AMP + fa4coa | cytosol | 6.2.1.3 | NZ_CP043808_1_2898746_2900320 | -
FACOAL150(ISO) | ATP + CoA + fa3 → PPi + AMP + fa3coa | cytosol | 6.2.1.3 | NZ_CP043808_1_2898746_2900320 | -
FACOAL160(ISO) | ATP + CoA + fa6 → PPi + AMP + fa6coa | cytosol | 6.2.1.3 | NZ_CP043808_1_2898746_2900320 | -
FACOAL170(anteiso) | ATP + CoA + fa12 → PPi + AMP + fa12coa | cytosol | 6.2.1.3 | NZ_CP043808_1_2898746_2900320 | -
FACOAL170(ISO) | ATP + CoA + fa11 → PPi + AMP + fa11coa | cytosol | 6.2.1.3 | NZ_CP043808_1_2898746_2900320 | -
(3R)-3-Hydroxybutanoyl-[acyl-carrier-protein] hydro-lyase | (R)-3-Hydroxybutanoyl-[acyl-carrier protein] → H2O + But-2-enoyl-[acyl-carrier protein] | cytosol | 4.2.1.59, 4.2.1.58, 4.2.1.60, 4.2.1.61 | - | -
3-hydroxyacyl-[acyl-carrier-protein] dehydratase (n-C4:0) | (R)-3-Hydroxyacyl-[acyl-carrier protein] ⇌ H2O + But-2-enoyl-[acyl-carrier protein] | cytosol | 4.2.1.59, 4.2.1.58, 4.2.1.60, 4.2.1.61 | - | -
(3R)-3-Hydroxybutanoyl-[acyl-carrier-protein] hydro-lyase | D-3-Hydroxyhexanoyl-[acp] ⇌ H2O + (2E)-Hexenoyl-[acp] | cytosol | 2.3.1.86 | NZ_CP043808_1_105929_107392 or NZ_CP043808_1_2447651_2446158 or NZ_CP043808_1_2898761_2900296 | -
(3R)-3-Hydroxypalmitoyl-[acyl-carrier-protein] hydro-lyase | R-3-hydroxypalmitoyl-acyl-carrierprotein- ⇌ H2O + (2E)-Hexadecenoyl-[acp] | cytosol | 2.3.1.86 | NZ_CP043808_1_105929_107392 or NZ_CP043808_1_2447651_2446158 or NZ_CP043808_1_2898761_2900296 | -
(3R)-3-Hydroxybutanoyl-[acyl-carrier-protein] hydro-lyase | (R)-3-Hydroxyoctanoyl-[acyl-carrier protein] → H2O + (2E)-Octenoyl-[acp] | cytosol | 2.3.1.86 | NZ_CP043808_1_105929_107392 or NZ_CP043808_1_2447651_2446158 or NZ_CP043808_1_2898761_2900296 | -
(3R)-3-Hydroxypalmitoyl-[acyl-carrier-protein] hydro-lyase | HMA ⇌ H2O + (2E)-Tetradecenoyl-[acp] | cytosol | 2.3.1.86 | NZ_CP043808_1_105929_107392 or NZ_CP043808_1_2447651_2446158 or NZ_CP043808_1_2898761_2900296 | -
(3R)-3-Hydroxypalmitoyl-[acyl-carrier-protein]:NADP+ oxidoreductase | NADP + R-3-hydroxypalmitoyl-acyl-carrierprotein- ⇌ H+ + NADPH + 3-oxohexadecanoyl-acp | cytosol | 2.3.1.86 | NZ_CP043808_1_105929_107392 or NZ_CP043808_1_1749293_1748589 or NZ_CP043808_1_2447651_2446158 or NZ_CP043808_1_2898761_2900296 | -
(3R)-3-Hydroxyhexanoyl-[acyl-carrier-protein]:NADP+ oxidoreductase | NADP + D-3-Hydroxyhexanoyl-[acp] ⇌ H+ + NADPH + 3-Oxohexanoyl-[acp] | cytosol | 2.3.1.86 | NZ_CP043808_1_105929_107392 or NZ_CP043808_1_1749293_1748589 or NZ_CP043808_1_2447651_2446158 or NZ_CP043808_1_2898761_2900296 | -
(3R)-3-Hydroxybutanoyl-[acyl-carrier protein]:NADP+ oxidoreductase | NADP + (R)-3-Hydroxybutanoyl-[acyl-carrier protein] ⇌ H+ + NADPH + Acetoacetyl-ACP | cytosol | 2.3.1.86 | NZ_CP043808_1_105929_107392 or NZ_CP043808_1_1749293_1748589 or NZ_CP043808_1_2447651_2446158 or NZ_CP043808_1_2898761_2900296 | -
(3R)-3-Hydroxydodecanoyl-[acyl-carrier-protein]:NADP+ oxidoreductase | NADP + D-3-Hydroxydodecanoyl-[acp] ⇌ H+ + NADPH + 3-oxododecanoyl-acp | cytosol | 2.3.1.86 | NZ_CP043808_1_105929_107392 or NZ_CP043808_1_1749293_1748589 or NZ_CP043808_1_2447651_2446158 or NZ_CP043808_1_2898761_2900296 | -
(3R)-3-Hydroxyoctanoyl-[acyl-carrier-protein]:NADP+ oxidoreductase | NADP + (R)-3-Hydroxyoctanoyl-[acyl-carrier protein] ⇌ H+ + NADPH + 3-oxooctanoyl-acp | cytosol | 2.3.1.86 | NZ_CP043808_1_105929_107392 or NZ_CP043808_1_1749293_1748589 or NZ_CP043808_1_2447651_2446158 or NZ_CP043808_1_2898761_2900296 | -
(3R)-3-Hydroxytetradecanoyl-[acyl-carrier-protein]:NADP+ oxidoreductase | NADP + HMA ⇌ H+ + NADPH + 3-oxotetradecanoyl-acp | cytosol | 2.3.1.86 | NZ_CP043808_1_105929_107392 or NZ_CP043808_1_1749293_1748589 or NZ_CP043808_1_2447651_2446158 or NZ_CP043808_1_2898761_2900296 | -
Octanoyl-[acyl-carrier protein]:malonyl-[acyl-carrier-protein] C-acyltransferase (decarboxylating) | H+ + Octanoyl-ACP + Malonyl-acyl-carrierprotein- → CO2 + 3-oxodecanoyl-acp + ACP | cytosol | 2.3.1.180 | NZ_CP043808_1_105929_107392 or NZ_CP043808_1_1947815_1948801 or NZ_CP043808_1_1949276_1950505 or NZ_CP043808_1_2447651_2446158 or NZ_CP043808_1_2898761_2900296 | -
(3R)-3-Hydroxydecanoyl-[acyl-carrier-protein]:NADP+ oxidoreductase | H+ + NADPH + 3-oxodecanoyl-acp → NADP + (R)-3-Hydroxydecanoyl-[acyl-carrier protein] | cytosol | 2.3.1.86 | NZ_CP043808_1_105929_107392 or NZ_CP043808_1_1749293_1748589 or NZ_CP043808_1_2447651_2446158 or NZ_CP043808_1_2898761_2900296 | -
(3R)-3-Hydroxybutanoyl-[acyl-carrier-protein] hydro-lyase | (R)-3-Hydroxydecanoyl-[acyl-carrier protein] ⇌ H2O + (2E)-Decenoyl-[acp] | cytosol | 2.3.1.86 | NZ_CP043808_1_105929_107392 or NZ_CP043808_1_2447651_2446158 or NZ_CP043808_1_2898761_2900296 | -
Tetradecanoyl-[acyl-carrier protein]:malonyl-[acyl-carrier-protein] C-acyltransferase (decarboxylating) | H+ + Myristoyl-ACP + Malonyl-acyl-carrierprotein- → CO2 + 3-oxohexadecanoyl-acp + ACP | cytosol | 2.3.1.180 | NZ_CP043808_1_105929_107392 or NZ_CP043808_1_1947815_1948801 or NZ_CP043808_1_1949276_1950505 or NZ_CP043808_1_2447651_2446158 or NZ_CP043808_1_2898761_2900296 | -
dodecanoyl-[acyl-carrier-protein]:malonyl-[acyl-carrier-protein] C-acyltransferase (decarboxylating) | H+ + Dodecanoyl-ACP + Malonyl-acyl-carrierprotein- → CO2 + 3-oxotetradecanoyl-acp + ACP | cytosol | 2.3.1.180 | NZ_CP043808_1_105929_107392 or NZ_CP043808_1_1947815_1948801 or NZ_CP043808_1_1949276_1950505 or NZ_CP043808_1_2447651_2446158 or NZ_CP043808_1_2898761_2900296 | -
butyryl-[acyl-carrier protein]:malonyl-[acyl-carrier-protein] C-acyltransferase (decarboxylating) | H+ + Butyryl-ACP + Malonyl-acyl-carrierprotein- → CO2 + 3-Oxohexanoyl-[acp] + ACP | cytosol | 2.3.1.180 | NZ_CP043808_1_105929_107392 or NZ_CP043808_1_1947815_1948801 or NZ_CP043808_1_1949276_1950505 or NZ_CP043808_1_2447651_2446158 or NZ_CP043808_1_2898761_2900296 | -
Decanoyl-[acyl-carrier protein]:malonyl-[acyl-carrier-protein] C-acyltransferase (decarboxylating) | H+ + Decanoyl-ACP + Malonyl-acyl-carrierprotein- → CO2 + 3-oxododecanoyl-acp + ACP | cytosol | 2.3.1.180 | NZ_CP043808_1_105929_107392 or NZ_CP043808_1_1947815_1948801 or NZ_CP043808_1_1949276_1950505 or NZ_CP043808_1_2447651_2446158 or NZ_CP043808_1_2898761_2900296 | -
hexanoyl-[acyl-carrier protein]:malonyl-[acyl-carrier-protein] C-acyltransferase (decarboxylating) | H+ + Hexanoyl-ACP + Malonyl-acyl-carrierprotein- → CO2 + 3-oxooctanoyl-acp + ACP | cytosol | 2.3.1.180 | NZ_CP043808_1_105929_107392 or NZ_CP043808_1_1947815_1948801 or NZ_CP043808_1_1949276_1950505 or NZ_CP043808_1_2447651_2446158 or NZ_CP043808_1_2898761_2900296 | -
Dodecanoyl-[acyl-carrier-protein] hydrolase | H2O + Dodecanoyl-ACP → H+ + ACP + ddca | cytosol | 3.1.2.21 | NZ_CP043808_1_206211_204019 | -
acyl-coenzyme A ligase | ATP + CoA + ddca → PPi + H+ + AMP + Lauroyl-CoA | cytosol | 6.2.1.3 | NZ_CP043808_1_2898746_2900320 | -
(3R)-3-Hydroxypalmitoyl-[acyl-carrier protein] hydro-lyase | R-3-hydroxypalmitoyl-acyl-carrierprotein- ⇌ H2O + 2-Hexadecenoyl-[acyl-carrier protein] | cytosol | 4.2.1.59, 4.2.1.58, 4.2.1.60, 4.2.1.61 | - | -
3-oxoacyl-[acyl-carrier-protein] synthase (n-C12:1) | H+ + Malonyl-acyl-carrierprotein- + cis-dec-3-enoyl-[acyl-carrier protein] → CO2 + ACP + 3-oxo-cis-dodec-5-enoyl-[acyl-carrier protein] | cytosol | 2.3.1.179, 2.3.1.41 | NZ_CP043808_1_1949276_1950505 | -
3-oxoacyl-[acyl-carrier-protein] reductase (n-C12:1) | H+ + NADPH + 3-oxo-cis-dodec-5-enoyl-[acyl-carrier protein] ⇌ NADP + (R)-3-hydroxy-cis-dodec-5-enoyl-[acyl-carrier protein] | cytosol | 1.1.1.100 | NZ_CP043808_1_1749293_1748589 | -
3-hydroxyacyl-[acyl-carrier-protein] dehydratase (n-C12:1) | (R)-3-hydroxy-cis-dodec-5-enoyl-[acyl-carrier protein] → H2O + trans-3-cis-5-dodecenoyl-[acyl-carrier protein] | cytosol | 4.2.1.59, 4.2.1.58, 4.2.1.60, 4.2.1.61 | - | -
3-oxoacyl-[acyl-carrier-protein] synthase (n-C14:1) | H+ + Malonyl-acyl-carrierprotein- + cis-dodec-5-enoyl-[acyl-carrier protein] → CO2 + ACP + 3-oxo-cis-myristol-7-eoyl-[acyl-carrier protein] | cytosol | 2.3.1.179, 2.3.1.41 | NZ_CP043808_1_1949276_1950505 | -
3-oxoacyl-[acyl-carrier-protein] reductase (n-C14:1) | H+ + NADPH + 3-oxo-cis-myristol-7-eoyl-[acyl-carrier protein] ⇌ NADP + (R)-3-hydroxy-cis-myristol-7-eoyl-[acyl-carrier protein] | cytosol | 1.1.1.100 | NZ_CP043808_1_1749293_1748589 | -
3-hydroxyacyl-[acyl-carrier-protein] dehydratase (n-C14:1) | (R)-3-hydroxy-cis-myristol-7-eoyl-[acyl-carrier protein] → H2O + trans-3-cis-7-myristoleoyl-[acyl-carrier protein] | cytosol | 4.2.1.59, 4.2.1.58, 4.2.1.60, 4.2.1.61 | - | -
3-oxoacyl-[acyl-carrier-protein] synthase (n-C16:1) | H+ + Malonyl-acyl-carrierprotein- + Tetradecenoyl-ACP → CO2 + ACP + 3-oxo-cis-palm-9-eoyl-[acyl-carrier protein] | cytosol | 2.3.1.179, 2.3.1.41 | NZ_CP043808_1_1949276_1950505 | -
3-oxoacyl-[acyl-carrier-protein] reductase (n-C16:1) | H+ + NADPH + 3-oxo-cis-palm-9-eoyl-[acyl-carrier protein] ⇌ NADP + (R)-3-hydroxy-cis-palm-9-eoyl-[acyl-carrier protein] | cytosol | 1.1.1.100 | NZ_CP043808_1_1749293_1748589 | -
3-hydroxyacyl-[acyl-carrier-protein] dehydratase (n-C16:1) | (R)-3-hydroxy-cis-palm-9-eoyl-[acyl-carrier protein] → H2O + trans-3-cis-9-palmitoleoyl-[acyl-carrier protein] | cytosol | 4.2.1.59, 4.2.1.58, 4.2.1.60, 4.2.1.61 | - | -
3-oxoacyl-[acyl-carrier-protein] synthase (n-C18:0) | H+ + Malonyl-acyl-carrierprotein- + Palmitoyl-ACP → CO2 + ACP + 3-Oxooctadecanoyl-[acyl-carrier protein] | cytosol | 2.3.1.179, 2.3.1.41 | NZ_CP043808_1_1949276_1950505 | -
3-oxoacyl-[acyl-carrier-protein] reductase (n-C18:0) | H+ + NADPH + 3-Oxooctadecanoyl-[acyl-carrier protein] ⇌ NADP + R-3-Hydroxyoctadecanoyl-acyl-carrierprotein- | cytosol | 1.1.1.100 | NZ_CP043808_1_1749293_1748589 | -
3-hydroxyacyl-[acyl-carrier-protein] dehydratase (n-C18:0) | R-3-Hydroxyoctadecanoyl-acyl-carrierprotein- → H2O + trans-octadec-2-enoyl-[acyl-carrier protein] | cytosol | 4.2.1.59, 4.2.1.58, 4.2.1.60, 4.2.1.61 | - | -
3-oxoacyl-[acyl-carrier-protein] synthase (n-C18:1) | H+ + Malonyl-acyl-carrierprotein- + Hexadecenoyl-ACP → CO2 + ACP + 3-oxo-cis-vacc-11-enoyl-[acyl-carrier protein] | cytosol | 2.3.1.179, 2.3.1.41 | NZ_CP043808_1_1949276_1950505 | -
3-oxoacyl-[acyl-carrier-protein] reductase (n-C18:1) | H+ + NADPH + 3-oxo-cis-vacc-11-enoyl-[acyl-carrier protein] ⇌ NADP + (R)-3-hydroxy-cis-vacc-11-enoyl-[acyl-carrier protein] | cytosol | 1.1.1.100 | NZ_CP043808_1_1749293_1748589 | -
3-hydroxyacyl-[acyl-carrier-protein] dehydratase (n-C18:1) | (R)-3-hydroxy-cis-vacc-11-enoyl-[acyl-carrier protein] → H2O + trans-3-cis-11-vacceoyl-[acyl-carrier protein] | cytosol | 4.2.1.59, 4.2.1.58, 4.2.1.60, 4.2.1.61 | - | -
fatty-acyl-ACP hydrolase | H2O + Decanoyl-ACP → H+ + ACP + Decanoate | cytosol | 3.1.2.14 | - | -
fatty-acid--CoA ligase (decanoate), peroxisomal | ATP + CoA + Decanoate → PPi + H+ + AMP + Decanoyl-CoA | cytosol | 6.2.1.3 | NZ_CP043808_1_2898746_2900320 | -
fatty-acyl-ACP hydrolase | H2O + Myristoyl-ACP → H+ + ACP + Myristic acid | cytosol | 3.1.2.14 | - | -
acyl-coenzyme A ligase | ATP + CoA + Myristic acid → PPi + H+ + AMP + Myristoyl-CoA | cytosol | 6.2.1.3 | NZ_CP043808_1_2898746_2900320 | -
fatty-acyl-ACP hydrolase | H2O + Octanoyl-ACP → H+ + ACP + octanoate | cytosol | 3.1.2.14 | - | -
octanoyl-CoA ligase | ATP + CoA + octanoate → PPi + H+ + AMP + Octanoyl-CoA | cytosol | 6.2.1.3 | NZ_CP043808_1_2898746_2900320 | -
fatty-acid-CoA ligase (decanoate transport via vectoral Co-A coupling) | ATP [cytosol] + CoA [cytosol] + H+ [extracellular space] + Decanoate [extracellular space] → PPi [cytosol] + 2 H+ [cytosol] + AMP [cytosol] + Decanoyl-CoA [cytosol] | several | 6.2.1.3 | NZ_CP043808_1_2898746_2900320 | -
fatty-acid-CoA ligase (dodecanoate transport via vectoral Co-A coupling) | ATP [cytosol] + CoA [cytosol] + H+ [extracellular space] + ddca [extracellular space] → PPi [cytosol] + 2 H+ [cytosol] + AMP [cytosol] + Lauroyl-CoA [cytosol] | several | 6.2.1.3 | NZ_CP043808_1_2898746_2900320 | -
fatty-acid-CoA ligase (tetradecanoate transport via vectoral Co-A coupling) | ATP [cytosol] + CoA [cytosol] + H+ [extracellular space] + Myristic acid [extracellular space] → PPi [cytosol] + 2 H+ [cytosol] + AMP [cytosol] + Myristoyl-CoA [cytosol] | several | 6.2.1.3 | NZ_CP043808_1_2898746_2900320 | -
fatty-acid-CoA ligase (tetradecenoate transport via vectoral Co-A coupling) | ATP [cytosol] + CoA [cytosol] + H+ [extracellular space] + tetradecenoate [extracellular space] → PPi [cytosol] + H+ [cytosol] + AMP [cytosol] + Tetradecenoyl-CoA [cytosol] | several | 6.2.1.3 | NZ_CP043808_1_2898746_2900320 | -
fatty-acid-CoA ligase (hexadecanoate transport via vectoral Co-A coupling) | ATP [cytosol] + CoA [cytosol] + H+ [extracellular space] + Palmitate [extracellular space] → PPi [cytosol] + 2 H+ [cytosol] + AMP [cytosol] + Palmitoyl-CoA [cytosol] | several | 6.2.1.3 | NZ_CP043808_1_2898746_2900320 | -
fatty-acid-CoA ligase (hexadecenoate transport via vectoral Co-A coupling) | ATP [cytosol] + CoA [cytosol] + H+ [extracellular space] + hexadecenoate [extracellular space] → PPi [cytosol] + H+ [cytosol] + AMP [cytosol] + Hexadecenoyl-CoA [cytosol] | several | 6.2.1.3 | NZ_CP043808_1_2898746_2900320 | -
fatty-acid-CoA ligase (octadecanoate transport via vectoral Co-A coupling) | ATP [cytosol] + CoA [cytosol] + H+ [extracellular space] + ocdca [extracellular space] → PPi [cytosol] + 2 H+ [cytosol] + AMP [cytosol] + strcoa [cytosol] | several | 6.2.1.3 | NZ_CP043808_1_2898746_2900320 | -
fatty-acid-CoA ligase (octadecenoate transport via vectoral Co-A coupling) | ATP [cytosol] + CoA [cytosol] + H+ [extracellular space] + octadecenoate [extracellular space] → PPi [cytosol] + H+ [cytosol] + AMP [cytosol] + Octadecenoyl-CoA [cytosol] | several | 6.2.1.3 | NZ_CP043808_1_2898746_2900320 | -
fatty-acid-CoA ligase (hexanoate transport via vectoral Co-A coupling) | ATP [cytosol] + CoA [cytosol] + H+ [extracellular space] + Hexanoate [extracellular space] → PPi [cytosol] + 2 H+ [cytosol] + AMP [cytosol] + Hexanoyl-CoA [cytosol] | several | 6.2.1.3 | NZ_CP043808_1_2898746_2900320 | -
fatty-acid-CoA ligase (octanoate transport via vectoral Co-A coupling) | ATP [cytosol] + CoA [cytosol] + H+ [extracellular space] + octanoate [extracellular space] → PPi [cytosol] + 2 H+ [cytosol] + AMP [cytosol] + Octanoyl-CoA [cytosol] | several | 6.2.1.3 | NZ_CP043808_1_2898746_2900320 | -
fatty-acid--CoA ligase (octadecynoate) | ATP + CoA + octadecynoate → PPi + AMP + Octadecynoyl-CoA | cytosol | 6.2.1.3 | NZ_CP043808_1_2898746_2900320 | -
fatty-acyl-ACP hydrolase | H2O + Octadecanoyl-ACP → H+ + ACP + ocdca | cytosol | 3.1.2.14 | - | -
acyl-coenzyme A ligase | ATP + CoA + ocdca → PPi + H+ + AMP + strcoa | cytosol | 6.2.1.3 | NZ_CP043808_1_2898746_2900320 | -
fatty-acid--CoA ligase (Iso-C16:1) | ATP + CoA + Fatty acid (Iso-C16:1) ⇌ PPi + H+ + AMP + Iso-C16:1 CoA | cytosol | 6.2.1.3 | NZ_CP043808_1_2898746_2900320 | -
fatty-acid--CoA ligase (anteiso-C17:1) | ATP + CoA + Fatty acid (Anteiso-C17:1) ⇌ PPi + H+ + AMP + Anteiso-C17:1 CoA | cytosol | 6.2.1.3 | NZ_CP043808_1_2898746_2900320 | -
fatty-acid--CoA ligase (Iso-C17:1) | ATP + CoA + Fatty acid (Iso-C17:1) ⇌ PPi + H+ + AMP + Iso-C17:1 CoA | cytosol | 6.2.1.3 | NZ_CP043808_1_2898746_2900320 | -
fatty-acid--CoA ligase (Iso-C14:0) | ATP + CoA + fa1 → PPi + AMP + Iso-C14:0 CoA | cytosol | 6.2.1.3 | NZ_CP043808_1_2898746_2900320 | -
fatty-acid--CoA ligase (anteiso-C15:0) | ATP + CoA + fa4 → PPi + AMP + Anteiso-C15:0 CoA | cytosol | 6.2.1.3 | NZ_CP043808_1_2898746_2900320 | -
fatty-acid--CoA ligase (Iso-C15:0) | ATP + CoA + fa3 → PPi + AMP + Iso-C15:0 CoA | cytosol | 6.2.1.3 | NZ_CP043808_1_2898746_2900320 | -
fatty-acid--CoA ligase (Iso-C16:0) | ATP + CoA + fa6 → PPi + AMP + Iso-C16:0 CoA | cytosol | 6.2.1.3 | NZ_CP043808_1_2898746_2900320 | -
fatty-acid--CoA ligase (Iso-C17:0) | ATP + CoA + fa11 → PPi + AMP + Iso-C17:0 CoA | cytosol | 6.2.1.3 | NZ_CP043808_1_2898746_2900320 | -
acyl coa transferase (c18:1(c9)) | ATP + CoA + Oleate → PPi + H+ + AMP + cis-octadec-9-enoyl-coa | cytosol | 6.2.1.3 | NZ_CP043808_1_2898746_2900320 | -
b-ketoacyl synthetase (Iso-C14:0) | 12 H+ + 8 NADPH + 4 Malonyl-acyl-carrierprotein- + Iso-C6:0 ACP → 4 H2O + 4 CO2 + 8 NADP + 4 ACP + Iso-C14:0 ACP | cytosol | 2.3.1.179, 2.3.1.41 | NZ_CP043808_1_1949276_1950505 | -
b-ketoacyl synthetase (Iso-C15:0) | 12 H+ + 8 NADPH + 4 Malonyl-acyl-carrierprotein- + Iso-C7:0 ACP → 4 H2O + 4 CO2 + 8 NADP + 4 ACP + iso-C15:0 ACP | cytosol | 2.3.1.179, 2.3.1.41 | NZ_CP043808_1_1949276_1950505 | -
b-ketoacyl synthetase (C15:0) | 15 H+ + 10 NADPH + 5 Malonyl-acyl-carrierprotein- + Fatty Acid (n-C5:0 ACP) → 5 H2O + 5 CO2 + 10 NADP + 5 ACP + pentadecanoyl-ACP (n-C15:0ACP) | cytosol | 2.3.1.179, 2.3.1.41 | NZ_CP043808_1_1949276_1950505 | -
b-ketoacyl synthetase (Iso-C16:0) | 15 H+ + 10 NADPH + 5 Malonyl-acyl-carrierprotein- + Iso-C6:0 ACP → 5 H2O + 5 CO2 + 10 NADP + 5 ACP + Iso-C16:0 ACP | cytosol | 2.3.1.179, 2.3.1.41 | NZ_CP043808_1_1949276_1950505 | -
b-ketoacyl synthetase (C17:0) | 18 H+ + 12 NADPH + 6 Malonyl-acyl-carrierprotein- + Fatty Acid (n-C5:0 ACP) → 6 H2O + 6 CO2 + 12 NADP + 6 ACP + heptadecanoyl-ACP (n-C17:0ACP) | cytosol | 2.3.1.179, 2.3.1.41 | NZ_CP043808_1_1949276_1950505 | -
MALONYL-ACPDECARBOX-RXN | H+ + Malonyl-acyl-carrierprotein- → CO2 + Acetyl-ACP | cytosol | 2.3.1.179, 2.3.1.41 | NZ_CP043808_1_1949276_1950505 | -
Acyl-[acyl-carrier-protein]:malonyl-[acyl-carrier-protein] C-acyltransferase (decarboxylating) | H+ + Malonyl-acyl-carrierprotein- + Acetyl-ACP → CO2 + Acetoacetyl-ACP + ACP | cytosol | 2.3.1.180 | NZ_CP043808_1_105929_107392 or NZ_CP043808_1_1947815_1948801 or NZ_CP043808_1_1949276_1950505 or NZ_CP043808_1_2447651_2446158 or NZ_CP043808_1_2898761_2900296 | -
RXN-9548 | H2O + Stearoyl-[acyl-carrier protein] → H+ + ACP + ocdca | cytosol | 3.1.2.14 | - | -

Genes: NZ_CP043808_1_2898746_2900320, NZ_CP043808_1_105929_107392, NZ_CP043808_1_2447651_2446158, NZ_CP043808_1_2898761_2900296, NZ_CP043808_1_1749293_1748589, NZ_CP043808_1_1947815_1948801, NZ_CP043808_1_1949276_1950505, NZ_CP043808_1_206211_204019